A KEGG organism pathway
Organism: Campylobacter curvus (Prokaryotes > Bacteria > Campylobacterota > Campylobacter) (part 3 of 5)
The steps and any description are KEGG's general ones. This genome's genes are matched to them by orthology.

[Reaction sequence 38]
Step 7: 5-Carboxyamino-1-(5-phospho-D-ribosyl)imidazole <=> 1-(5-Phospho-D-ribosyl)-5-amino-4-imidazolecarboxylate (R07405, EC 5.4.99.18). Catalysed by 5-(carboxyamino)imidazole ribonucleotide mutase: purE (CCV52592_0281).
Step 8: 1-(5-Phospho-D-ribosyl)-5-amino-4-imidazolecarboxylate <=> 1-(5'-Phosphoribosyl)-5-amino-4-(N-succinocarboxamide)-imidazole. ATP + 1-(5-Phospho-D-ribosyl)-5-amino-4-imidazolecarboxylate + L-Aspartate <=> ADP + Orthophosphate + 1-(5'-Phosphoribosyl)-5-amino-4-(N-succinocarboxamide)-imidazole (R04591, EC 6.3.2.6). Catalysed by phosphoribosylaminoimidazole-succinocarboxamide synthase: purC (CCV52592_2005).
Step 9: 1-(5'-Phosphoribosyl)-5-amino-4-(N-succinocarboxamide)-imidazole <=> 1-(5'-Phosphoribosyl)-5-amino-4-imidazolecarboxamide. 1-(5'-Phosphoribosyl)-5-amino-4-(N-succinocarboxamide)-imidazole <=> Fumarate + 1-(5'-Phosphoribosyl)-5-amino-4-imidazolecarboxamide (R04559, EC 4.3.2.2). Catalysed by adenylosuccinate lyase: purB.
Step 10: 1-(5'-Phosphoribosyl)-5-amino-4-imidazolecarboxamide <=> 1-(5'-Phosphoribosyl)-5-formamido-4-imidazolecarboxamide. 10-Formyltetrahydrofolate + 1-(5'-Phosphoribosyl)-5-amino-4-imidazolecarboxamide <=> Tetrahydrofolate + 1-(5'-Phosphoribosyl)-5-formamido-4-imidazolecarboxamide (R04560, EC 2.1.2.3). Catalysed by phosphoribosylaminoimidazolecarboxamide formyltransferase / IMP cyclohydrolase: purH (CCV52592_1838).
Step 11: 1-(5'-Phosphoribosyl)-5-formamido-4-imidazolecarboxamide <=> IMP. IMP + H2O <=> 1-(5'-Phosphoribosyl)-5-formamido-4-imidazolecarboxamide (R01127, EC 3.5.4.10). Catalysed by phosphoribosylaminoimidazolecarboxamide formyltransferase / IMP cyclohydrolase: purH.

[Reaction sequence 39 (genes listed for only part of it)]
Step 1: GTP <=> Formamidopyrimidine nucleoside triphosphate. Reaction R00428 (folE, CCV52592_0285), as in step 1 of reaction sequence 8.
Step 2: Formamidopyrimidine nucleoside triphosphate <=> 2,5-Diaminopyrimidine nucleoside triphosphate. Reaction R05046 (folE, CCV52592_0285), as in step 2 of reaction sequence 8.
Step 3: 2,5-Diaminopyrimidine nucleoside triphosphate <=> 2,5-Diamino-6-(5'-triphosphoryl-3',4'-trihydroxy-2'-oxopentyl)-amino-4-oxopyrimidine. Reaction R05048 (folE, CCV52592_0285), as in step 3 of reaction sequence 8.
Step 4: 2,5-Diamino-6-(5'-triphosphoryl-3',4'-trihydroxy-2'-oxopentyl)-amino-4-oxopyrimidine <=> 7,8-Dihydroneopterin 3'-triphosphate. Reaction R04639 (folE, CCV52592_0285), as in step 4 of reaction sequence 8.
Step 5: 7,8-Dihydroneopterin 3'-triphosphate <=> Dihydroneopterin phosphate. Reaction R04638. No gene is listed for this step.
Step 6: Dihydroneopterin phosphate <=> 7,8-Dihydroneopterin. Reaction R04621. No gene is listed for this step.
Step 7: 7,8-Dihydroneopterin <=> 6-(Hydroxymethyl)-7,8-dihydropterin. 7,8-Dihydroneopterin <=> Glycolaldehyde + 6-(Hydroxymethyl)-7,8-dihydropterin (R03504, EC 4.1.2.25). Catalysed by 7,8-dihydroneopterin aldolase/epimerase/oxygenase: folB (CCV52592_1694).
Step 8: 6-(Hydroxymethyl)-7,8-dihydropterin <=> 6-Hydroxymethyl-7,8-dihydropterin diphosphate. ATP + 6-(Hydroxymethyl)-7,8-dihydropterin <=> AMP + 6-Hydroxymethyl-7,8-dihydropterin diphosphate (R03503, EC 2.7.6.3). Catalysed by 2-amino-4-hydroxy-6-hydroxymethyldihydropteridine diphosphokinase: folK (CCV52592_0366).
Step 9: From the product of step 7: 6-(Hydroxymethyl)-7,8-dihydropterin <=> Dihydropteroate. 6-(Hydroxymethyl)-7,8-dihydropterin + 4-Aminobenzoate <=> Dihydropteroate + H2O (R03066, EC 2.5.1.15). Catalysed by dihydropteroate synthase: folP (CCV52592_1567).
Step 10: From the product of step 8: 6-Hydroxymethyl-7,8-dihydropterin diphosphate <=> Dihydropteroate. 6-Hydroxymethyl-7,8-dihydropterin diphosphate + 4-Aminobenzoate <=> Diphosphate + Dihydropteroate (R03067, EC 2.5.1.15). Catalysed by dihydropteroate synthase: folP.
Step 11: Dihydropteroate <=> Dihydrofolate. ATP + Dihydropteroate + L-Glutamate <=> ADP + Orthophosphate + Dihydrofolate (R02237, EC 6.3.2.12, 6.3.2.17). Catalysed by dihydrofolate synthase / folylpolyglutamate synthase: folC (CCV52592_0713).
Step 12: Dihydrofolate <=> Tetrahydrofolate. Reaction R00936 or R00939. No gene is listed for this step.

[Reaction sequence 40 (genes listed for only part of it)]
Step 1: UDP-N-acetyl-alpha-D-glucosamine <=> UDP-3-O-(3-hydroxytetradecanoyl)-N-acetylglucosamine. (3R)-3-Hydroxytetradecanoyl-[acyl-carrier protein] + UDP-N-acetyl-alpha-D-glucosamine <=> Acyl-carrier protein + UDP-3-O-(3-hydroxytetradecanoyl)-N-acetylglucosamine (R04567, EC 2.3.1.129). Catalysed by UDP-N-acetylglucosamine acyltransferase: lpxA (CCV52592_0866).
Step 2: UDP-3-O-(3-hydroxytetradecanoyl)-N-acetylglucosamine <=> UDP-3-O-(3-hydroxytetradecanoyl)-D-glucosamine. UDP-3-O-(3-hydroxytetradecanoyl)-N-acetylglucosamine + H2O <=> UDP-3-O-(3-hydroxytetradecanoyl)-D-glucosamine + Acetate (R04587, EC 3.5.1.108). Catalysed by UDP-3-O-[3-hydroxymyristoyl] N-acetylglucosamine deacetylase: lpxC (CCV52592_1101).
Step 3: UDP-3-O-(3-hydroxytetradecanoyl)-D-glucosamine <=> UDP-2,3-bis(3-hydroxytetradecanoyl)glucosamine. UDP-3-O-(3-hydroxytetradecanoyl)-D-glucosamine + (3R)-3-Hydroxytetradecanoyl-[acyl-carrier protein] <=> UDP-2,3-bis(3-hydroxytetradecanoyl)glucosamine + Acyl-carrier protein (R04550, EC 2.3.1.191). Catalysed by UDP-3-O-[3-hydroxymyristoyl] glucosamine N-acyltransferase: lpxD (CCV52592_1430).
Step 4: UDP-2,3-bis(3-hydroxytetradecanoyl)glucosamine <=> Lipid X. UDP-2,3-bis(3-hydroxytetradecanoyl)glucosamine + H2O <=> UMP + Lipid X (R04549, EC 3.6.1.54). Catalysed by UDP-2,3-diacylglucosamine hydrolase: lpxH (CCV52592_1655).
Step 5: UDP-2,3-bis(3-hydroxytetradecanoyl)glucosamine + Lipid X <=> Lipid A disaccharide. UDP-2,3-bis(3-hydroxytetradecanoyl)glucosamine + Lipid X <=> UDP + Lipid A disaccharide (R04606, EC 2.4.1.182). Catalysed by lipid-A-disaccharide synthase: lpxB (CCV52592_1652).
Step 6: Lipid A disaccharide <=> 2,3,2'3'-Tetrakis(3-hydroxytetradecanoyl)-D-glucosaminyl-1,6-beta-D-glucosamine 1,4'-bisphosphate. ATP + Lipid A disaccharide <=> ADP + 2,3,2'3'-Tetrakis(3-hydroxytetradecanoyl)-D-glucosaminyl-1,6-beta-D-glucosamine 1,4'-bisphosphate (R04657, EC 2.7.1.130). Catalysed by tetraacyldisaccharide 4'-kinase: lpxK (CCV52592_0127).
Step 7: 2,3,2'3'-Tetrakis(3-hydroxytetradecanoyl)-D-glucosaminyl-1,6-beta-D-glucosamine 1,4'-bisphosphate <=> 3-Deoxy-D-manno-octulosonyl-lipid IV(A). 2,3,2'3'-Tetrakis(3-hydroxytetradecanoyl)-D-glucosaminyl-1,6-beta-D-glucosamine 1,4'-bisphosphate + CMP-3-deoxy-D-manno-octulosonate <=> 3-Deoxy-D-manno-octulosonyl-lipid IV(A) + CMP (R04658, EC 2.4.99.12). Catalysed by 3-deoxy-D-manno-octulosonic-acid transferase: kdtA (CCV52592_0673).
Step 8: 3-Deoxy-D-manno-octulosonyl-lipid IV(A) <=> KDO2-lipid IVA. 3-Deoxy-D-manno-octulosonyl-lipid IV(A) + CMP-3-deoxy-D-manno-octulosonate <=> KDO2-lipid IVA + CMP (R05074, EC 2.4.99.13). Catalysed by 3-deoxy-D-manno-octulosonic-acid transferase: kdtA.
Step 9: KDO2-lipid IVA <=> Lauroyl-KDO2-lipid IV(A). Dodecanoyl-[acyl-carrier protein] + KDO2-lipid IVA <=> Lauroyl-KDO2-lipid IV(A) + Acyl-carrier protein (R05146, EC 2.3.1.241). Catalysed by Kdo2-lipid IVA lauroyltransferase/acyltransferase: waaM (CCV52592_1229).
Step 10: Lauroyl-KDO2-lipid IV(A) <=> KDO2-lipid A. Reaction R05075. No gene is listed for this step.

[Reaction sequence 41 (genes listed for only part of it)]
Step 1: GTP <=> 2,5-Diamino-6-(5-phospho-D-ribosylamino)pyrimidin-4(3H)-one. GTP + 4 H2O <=> Formate + 2,5-Diamino-6-(5-phospho-D-ribosylamino)pyrimidin-4(3H)-one + 2 Orthophosphate (R00425, EC 3.5.4.25). Catalysed by GTP cyclohydrolase II: ribA (CCV52592_1346); 3,4-dihydroxy 2-butanone 4-phosphate synthase / GTP cyclohydrolase II: ribAB (CCV52592_1408).
Step 2: 2,5-Diamino-6-(5-phospho-D-ribosylamino)pyrimidin-4(3H)-one <=> 5-Amino-6-(5'-phosphoribosylamino)uracil. 2,5-Diamino-6-(5-phospho-D-ribosylamino)pyrimidin-4(3H)-one + H2O <=> 5-Amino-6-(5'-phosphoribosylamino)uracil + Ammonia (R03459, EC 3.5.4.26). Catalysed by diaminohydroxyphosphoribosylaminopyrimidine deaminase / 5-amino-6-(5-phosphoribosylamino)uracil reductase: ribD (CCV52592_0359).
Step 3: 5-Amino-6-(5'-phosphoribosylamino)uracil <=> 5-Amino-6-(5'-phospho-D-ribitylamino)uracil. 5-Amino-6-(5'-phospho-D-ribitylamino)uracil + NADP+ <=> 5-Amino-6-(5'-phosphoribosylamino)uracil + NADPH + H+ (R03458, EC 1.1.1.193). Catalysed by diaminohydroxyphosphoribosylaminopyrimidine deaminase / 5-amino-6-(5-phosphoribosylamino)uracil reductase: ribD.
Step 4: 5-Amino-6-(5'-phospho-D-ribitylamino)uracil <=> 5-Amino-6-(1-D-ribitylamino)uracil. Reaction R07280. No gene is listed for this step.
Step 5: New starting compound: D-Ribulose 5-phosphate <=> L-3,4-Dihydroxybutan-2-one 4-phosphate. D-Ribulose 5-phosphate <=> L-3,4-Dihydroxybutan-2-one 4-phosphate + Formate (R07281, EC 4.1.99.12). Catalysed by 3,4-dihydroxy 2-butanone 4-phosphate synthase / GTP cyclohydrolase II: ribAB.
Step 6: 5-Amino-6-(1-D-ribitylamino)uracil + L-3,4-Dihydroxybutan-2-one 4-phosphate <=> 6,7-Dimethyl-8-(D-ribityl)lumazine. 5-Amino-6-(1-D-ribitylamino)uracil + L-3,4-Dihydroxybutan-2-one 4-phosphate <=> 6,7-Dimethyl-8-(D-ribityl)lumazine + 2 H2O + Orthophosphate (R04457, EC 2.5.1.78). Catalysed by 6,7-dimethyl-8-ribityllumazine synthase: ribH (CCV52592_1181).
Step 7: 6,7-Dimethyl-8-(D-ribityl)lumazine <=> Riboflavin. 2 6,7-Dimethyl-8-(D-ribityl)lumazine <=> Riboflavin + 5-Amino-6-(1-D-ribitylamino)uracil (R00066, EC 2.5.1.9). Catalysed by riboflavin synthase: ribE (CCV52592_1908).
Step 8: Riboflavin <=> FMN. ATP + Riboflavin <=> ADP + FMN (R00549, EC 2.7.1.26). Catalysed by riboflavin kinase / FMN adenylyltransferase: ribF (CCV52592_1563).
Step 9: FMN <=> FAD. ATP + FMN <=> Diphosphate + FAD (R00161, EC 2.7.7.2). Catalysed by riboflavin kinase / FMN adenylyltransferase: ribF.

[Reaction sequence 42 (genes listed for only part of it)]
Step 1: alpha-D-Glucose <=> alpha-D-Glucose 6-phosphate. Reaction R01786 or R02189 or R09085. No gene is listed for this step.
Step 2: alpha-D-Glucose 6-phosphate <=> D-Fructose 6-phosphate (R13199, EC 5.3.1.9). Catalysed by glucose-6-phosphate isomerase: pgi (CCV52592_2200).
Step 3: D-Fructose 6-phosphate <=> D-Fructose 1,6-bisphosphate. Reaction R00756 or R05805. No gene is listed for this step.
Step 4: D-Fructose 1,6-bisphosphate <=> Glycerone phosphate + D-Glyceraldehyde 3-phosphate. Reaction R01068 (fbaA), as in step 7 of reaction sequence 7.
Step 5: Glycerone phosphate <=> D-Glyceraldehyde 3-phosphate. Reaction R01015 (tpiA), as in step 6 of reaction sequence 7.
Step 6: D-Glyceraldehyde 3-phosphate <=> 3-Phospho-D-glyceroyl phosphate. Reaction R01061 (gapA), as in step 5 of reaction sequence 7.
Step 7: 3-Phospho-D-glyceroyl phosphate <=> 3-Phospho-D-glycerate. Reaction R01512 (pgk), as in step 4 of reaction sequence 7.
Step 8: 3-Phospho-D-glycerate <=> 2-Phospho-D-glycerate. Reaction R01518 (pgm), as in step 3 of reaction sequence 7.
Step 9: 2-Phospho-D-glycerate <=> Phosphoenolpyruvate. Reaction R00658 (eno), as in step 2 of reaction sequence 7.
Step 10: Phosphoenolpyruvate <=> Pyruvate. ATP + Pyruvate <=> ADP + Phosphoenolpyruvate (R00200, EC 2.7.1.40). Catalysed by pyruvate kinase: pykF (CCV52592_1356).

[Reaction sequence 43 (genes listed for only part of it)]
Step 1: L-Aspartate <=> 4-Phospho-L-aspartate. Reaction R00480 (lysC), as in step 1 of reaction sequence 4.
Step 2: 4-Phospho-L-aspartate <=> L-Aspartate 4-semialdehyde. Reaction R02291 (asd), as in step 2 of reaction sequence 4.
Step 3: L-Aspartate 4-semialdehyde <=> L-Homoserine. Reaction R01773 (hom), as in step 3 of reaction sequence 13. Alternatively: Reaction R01775 (hom), as in step 3 of reaction sequence 13.
Step 4: L-Homoserine <=> O-Succinyl-L-homoserine. Succinyl-CoA + L-Homoserine <=> CoA + O-Succinyl-L-homoserine (R01777, EC 2.3.1.46). Catalysed by homoserine O-acetyltransferase/O-succinyltransferase: metX (CCV52592_0980).
Step 5: O-Succinyl-L-homoserine <=> L-Cystathionine. Reaction R03260. No gene is listed for this step.
Step 6: From the product of step 3: L-Homoserine <=> O-Phospho-L-homoserine. Reaction R01771 (thrB), as in step 4 of reaction sequence 13.
Step 7: O-Phospho-L-homoserine <=> L-Cystathionine. Reaction R13363. No gene is listed for this step.
Step 8: L-Cystathionine <=> L-Homocysteine. L-Cystathionine + H2O <=> L-Homocysteine + Ammonia + Pyruvate (R01286, EC 4.4.1.13). Catalysed by cysteine-S-conjugate beta-lyase: CCV52592_1206, metC (CCV52592_1762); cysteine-S-conjugate beta-lyase: CCV52592_1001.
Step 9: L-Homocysteine <=> L-Methionine. 5-Methyltetrahydropteroyltri-L-glutamate + L-Homocysteine <=> Tetrahydropteroyltri-L-glutamate + L-Methionine (R04405, EC 2.1.1.14). Catalysed by 5-methyltetrahydropteroyltriglutamate--homocysteine methyltransferase: metE (CCV52592_0342).

[Reaction sequence 44 (genes listed for only part of it)]
Step 1: D-Glyceraldehyde 3-phosphate + Pyruvate <=> 1-Deoxy-D-xylulose 5-phosphate. Pyruvate + D-Glyceraldehyde 3-phosphate <=> 1-Deoxy-D-xylulose 5-phosphate + CO2 (R05636, EC 2.2.1.7). Catalysed by 1-deoxy-D-xylulose-5-phosphate synthase: dxs (CCV52592_1671).
Step 2: 1-Deoxy-D-xylulose 5-phosphate <=> 2-C-Methyl-D-erythritol 4-phosphate. 2-C-Methyl-D-erythritol 4-phosphate + NADP+ <=> 1-Deoxy-D-xylulose 5-phosphate + NADPH + H+ (R05688, EC 1.1.1.267). Catalysed by 1-deoxy-D-xylulose-5-phosphate reductoisomerase: dxr (CCV52592_0594).
Step 3: 2-C-Methyl-D-erythritol 4-phosphate <=> 4-(Cytidine 5'-diphospho)-2-C-methyl-D-erythritol. 2-C-Methyl-D-erythritol 4-phosphate + CTP <=> 4-(Cytidine 5'-diphospho)-2-C-methyl-D-erythritol + Diphosphate (R05633, EC 2.7.7.60). Catalysed by 2-C-methyl-D-erythritol 4-phosphate cytidylyltransferase / 2-C-methyl-D-erythritol 2,4-cyclodiphosphate synthase: ispDF (CCV52592_0202).
Step 4: 4-(Cytidine 5'-diphospho)-2-C-methyl-D-erythritol <=> 2-Phospho-4-(cytidine 5'-diphospho)-2-C-methyl-D-erythritol. 4-(Cytidine 5'-diphospho)-2-C-methyl-D-erythritol + ATP <=> 2-Phospho-4-(cytidine 5'-diphospho)-2-C-methyl-D-erythritol + ADP (R05634, EC 2.7.1.148). Catalysed by 4-diphosphocytidyl-2-C-methyl-D-erythritol kinase: ispE (CCV52592_0696).
Step 5: 2-Phospho-4-(cytidine 5'-diphospho)-2-C-methyl-D-erythritol <=> 2-C-Methyl-D-erythritol 2,4-cyclodiphosphate. 2-Phospho-4-(cytidine 5'-diphospho)-2-C-methyl-D-erythritol <=> 2-C-Methyl-D-erythritol 2,4-cyclodiphosphate + CMP (R05637, EC 4.6.1.12). Catalysed by 2-C-methyl-D-erythritol 4-phosphate cytidylyltransferase / 2-C-methyl-D-erythritol 2,4-cyclodiphosphate synthase: ispDF.
Step 6: 2-C-Methyl-D-erythritol 2,4-cyclodiphosphate <=> 1-Hydroxy-2-methyl-2-butenyl 4-diphosphate. 2-C-Methyl-D-erythritol 2,4-cyclodiphosphate + 2 Reduced ferredoxin <=> 1-Hydroxy-2-methyl-2-butenyl 4-diphosphate + H2O + 2 Oxidized ferredoxin (R08689, EC 1.17.7.1). Catalysed by (E)-4-hydroxy-3-methylbut-2-enyl-diphosphate synthase: ispG (CCV52592_0322). Alternatively: 1-Hydroxy-2-methyl-2-butenyl 4-diphosphate + H2O + Oxidized flavodoxin <=> 2-C-Methyl-D-erythritol 2,4-cyclodiphosphate + Reduced flavodoxin (R10859, EC 1.17.7.3). Catalysed by (E)-4-hydroxy-3-methylbut-2-enyl-diphosphate synthase: ispG.
Step 7: 1-Hydroxy-2-methyl-2-butenyl 4-diphosphate <=> Isopentenyl diphosphate. 1-Hydroxy-2-methyl-2-butenyl 4-diphosphate + 2 Reduced ferredoxin + 2 H+ <=> Isopentenyl diphosphate + 2 Oxidized ferredoxin + H2O (R05884, EC 1.17.7.4). Catalysed by 4-hydroxy-3-methylbut-2-en-1-yl diphosphate reductase: ispH (CCV52592_0515).
Step 8: Isopentenyl diphosphate <=> Dimethylallyl diphosphate. Reaction R01123. No gene is listed for this step.

[Reaction sequence 45 (genes listed for only part of it)]
Step 1: Malonyl-[acyl-carrier protein] <=> Malonyl-[acp] methyl ester. Reaction R09543. No gene is listed for this step.
Step 2: Malonyl-[acp] methyl ester <=> 3-Ketoglutaryl-[acp] methyl ester. Malonyl-[acp] methyl ester + Malonyl-[acyl-carrier protein] <=> 3-Ketoglutaryl-[acp] methyl ester + CO2 + Acyl-carrier protein (R10115, EC 2.3.1.179, 2.3.1.41). Catalysed by 3-oxoacyl-[acyl-carrier-protein] synthase I: CCV52592_1166; 3-oxoacyl-[acyl-carrier-protein] synthase II: CCV52592_1163, fabF.
Step 3: 3-Ketoglutaryl-[acp] methyl ester <=> 3-Hydroxyglutaryl-[acp] methyl ester. 3-Ketoglutaryl-[acp] methyl ester + NADPH + H+ <=> 3-Hydroxyglutaryl-[acp] methyl ester + NADP+ (R10116, EC 1.1.1.100). Catalysed by 3-oxoacyl-[acyl-carrier protein] reductase: fabG, CCV52592_1164.
Step 4: 3-Hydroxyglutaryl-[acp] methyl ester <=> Enoylglutaryl-[acp] methyl ester. 3-Hydroxyglutaryl-[acp] methyl ester <=> Enoylglutaryl-[acp] methyl ester + H2O (R10117, EC 4.2.1.59). Catalysed by 3-hydroxyacyl-[acyl-carrier-protein] dehydratase: fabZ.
Step 5: Enoylglutaryl-[acp] methyl ester <=> Glutaryl-[acp] methyl ester. Enoylglutaryl-[acp] methyl ester + NADPH + H+ <=> Glutaryl-[acp] methyl ester + NADP+ (R10118, EC 1.3.1.10). Catalysed by enoyl-[acyl-carrier protein] reductase I: fabI.
Step 6: Glutaryl-[acp] methyl ester <=> 3-Ketopimeloyl-[acp] methyl ester. Glutaryl-[acp] methyl ester + Malonyl-[acyl-carrier protein] <=> 3-Ketopimeloyl-[acp] methyl ester + CO2 + Acyl-carrier protein (R10119, EC 2.3.1.179, 2.3.1.41). Catalysed by 3-oxoacyl-[acyl-carrier-protein] synthase I: CCV52592_1166; 3-oxoacyl-[acyl-carrier-protein] synthase II: CCV52592_1163, fabF.
Step 7: 3-Ketopimeloyl-[acp] methyl ester <=> 3-Hydroxypimeloyl-[acp] methyl ester. 3-Ketopimeloyl-[acp] methyl ester + NADPH + H+ <=> 3-Hydroxypimeloyl-[acp] methyl ester + NADP+ (R10120, EC 1.1.1.100). Catalysed by 3-oxoacyl-[acyl-carrier protein] reductase: fabG, CCV52592_1164.
Step 8: 3-Hydroxypimeloyl-[acp] methyl ester <=> Enoylpimeloyl-[acp] methyl ester. 3-Hydroxypimeloyl-[acp] methyl ester <=> Enoylpimeloyl-[acp] methyl ester + H2O (R10121, EC 4.2.1.59). Catalysed by 3-hydroxyacyl-[acyl-carrier-protein] dehydratase: fabZ.
Step 9: Enoylpimeloyl-[acp] methyl ester <=> Pimeloyl-[acyl-carrier protein] methyl ester. Enoylpimeloyl-[acp] methyl ester + NADPH + H+ <=> Pimeloyl-[acyl-carrier protein] methyl ester + NADP+ (R10122, EC 1.3.1.10). Catalysed by enoyl-[acyl-carrier protein] reductase I: fabI.
Step 10: Pimeloyl-[acyl-carrier protein] methyl ester <=> Pimeloyl-[acyl-carrier protein]. Reaction R09725. No gene is listed for this step.

[Reaction sequence 46 (genes listed for only part of it)]
Step 1: Sulfur-carrier protein <=> Adenylyl-[sulfur-carrier protein]. Sulfur-carrier protein + ATP <=> Adenylyl-[sulfur-carrier protein] + Diphosphate (R07459, EC 2.7.7.73). Catalysed by sulfur carrier protein ThiS adenylyltransferase: thiF (CCV52592_1866).
Step 2: Adenylyl-[sulfur-carrier protein] <=> Thiocarboxy-[sulfur-carrier protein]. Reaction R07461. No gene is listed for this step.
Step 3: New starting compound: L-Tyrosine <=> Iminoglycine. L-Tyrosine + S-Adenosyl-L-methionine + Reduced acceptor <=> Iminoglycine + 4-Cresol + 5'-Deoxyadenosine + L-Methionine + Acceptor (R10246, EC 4.1.99.19). Catalysed by 2-iminoacetate synthase: thiH (CCV52592_1868).
Step 4: 1-Deoxy-D-xylulose 5-phosphate + Iminoglycine + Thiocarboxy-[sulfur-carrier protein] <=> 2-[(2R,5Z)-2-Carboxy-4-methylthiazol-5(2H)-ylidene]ethyl phosphate. 1-Deoxy-D-xylulose 5-phosphate + Iminoglycine + Thiocarboxy-[sulfur-carrier protein] <=> 2-[(2R,5Z)-2-Carboxy-4-methylthiazol-5(2H)-ylidene]ethyl phosphate + Sulfur-carrier protein + 2 H2O (R10247, EC 2.8.1.10). Catalysed by thiazole synthase: thiG (CCV52592_1867).
Step 5: 2-[(2R,5Z)-2-Carboxy-4-methylthiazol-5(2H)-ylidene]ethyl phosphate <=> 2-(2-Carboxy-4-methylthiazol-5-yl)ethyl phosphate. Reaction R09977. No gene is listed for this step.
Step 6: New starting compound: Aminoimidazole ribotide <=> 4-Amino-2-methyl-5-(phosphooxymethyl)pyrimidine. Aminoimidazole ribotide + S-Adenosyl-L-methionine <=> 4-Amino-2-methyl-5-(phosphooxymethyl)pyrimidine + 5'-Deoxyadenosine + L-Methionine + Formate + CO (R03472, EC 4.1.99.17). Catalysed by phosphomethylpyrimidine synthase: thiC (CCV52592_0203).
Step 7: 4-Amino-2-methyl-5-(phosphooxymethyl)pyrimidine <=> 4-Amino-5-hydroxymethyl-2-methylpyrimidine diphosphate. ATP + 4-Amino-2-methyl-5-(phosphooxymethyl)pyrimidine <=> ADP + 4-Amino-5-hydroxymethyl-2-methylpyrimidine diphosphate (R04509, EC 2.7.4.7). Catalysed by hydroxymethylpyrimidine/phosphomethylpyrimidine kinase: thiD (CCV52592_0496).
Step 8: 4-Amino-5-hydroxymethyl-2-methylpyrimidine diphosphate + 2-(2-Carboxy-4-methylthiazol-5-yl)ethyl phosphate <=> Thiamin monophosphate. 4-Amino-5-hydroxymethyl-2-methylpyrimidine diphosphate + 2-(2-Carboxy-4-methylthiazol-5-yl)ethyl phosphate <=> Thiamin monophosphate + Diphosphate + CO2 (R10712, EC 2.5.1.3). Catalysed by thiamine-phosphate pyrophosphorylase: thiE (CCV52592_0497), CCV52592_1869.
Step 9: Thiamin monophosphate <=> Thiamin diphosphate. ATP + Thiamin monophosphate <=> ADP + Thiamin diphosphate (R00617, EC 2.7.4.16). Catalysed by thiamine-monophosphate kinase: thiL (CCV52592_0773).

[Reaction sequence 47]
Step 1: L-Glutamine <=> Carbamoyl phosphate. 2 ATP + L-Glutamine + HCO3- + H2O <=> 2 ADP + Orthophosphate + L-Glutamate + Carbamoyl phosphate (R00575, EC 6.3.5.5). Catalysed by carbamoyl-phosphate synthase large subunit: carB (CCV52592_0870); carbamoyl-phosphate synthase small subunit: carA (CCV52592_0898).
Step 2: Carbamoyl phosphate <=> N-Carbamoyl-L-aspartate. Carbamoyl phosphate + L-Aspartate <=> Orthophosphate + N-Carbamoyl-L-aspartate (R01397, EC 2.1.3.2). Catalysed by aspartate carbamoyltransferase catalytic subunit: pyrB (CCV52592_0155).
Step 3: N-Carbamoyl-L-aspartate <=> (S)-Dihydroorotate. (S)-Dihydroorotate + H2O <=> N-Carbamoyl-L-aspartate (R01993, EC 3.5.2.3). Catalysed by dihydroorotase: pyrC2 (CCV52592_0154).
Step 4: (S)-Dihydroorotate <=> Orotate. (S)-Dihydroorotate + Quinone <=> Orotate + Hydroquinone (R01868, EC 1.3.5.2). Catalysed by dihydroorotate dehydrogenase: pyrD (CCV52592_1140).
Step 5: Orotate + 5-Phospho-alpha-D-ribose 1-diphosphate <=> Orotidine 5'-phosphate. Orotidine 5'-phosphate + Diphosphate <=> Orotate + 5-Phospho-alpha-D-ribose 1-diphosphate (R01870, EC 2.4.2.10). Catalysed by orotate phosphoribosyltransferase: pyrE (CCV52592_2109).
Step 6: Orotidine 5'-phosphate <=> UMP. Orotidine 5'-phosphate <=> UMP + CO2 (R00965, EC 4.1.1.23). Catalysed by orotidine-5'-phosphate decarboxylase: pyrF (CCV52592_1179).

[Reaction sequence 48 (genes listed for only part of it)]
Step 1: UDP <=> dUDP. Reaction R02018 (nrdA, nrdB), as in step 7 of reaction sequence 6.
Step 2: dUDP <=> dUTP. Reaction R02331 (ndk), as in step 8 of reaction sequence 6.
Step 3: dUTP <=> dUMP. Reaction R02100. No gene is listed for this step.
Step 4: dUMP <=> dTMP. 5,10-Methylenetetrahydrofolate + dUMP + NADPH + H+ <=> Tetrahydrofolate + dTMP + NADP+ (R06613, EC 2.1.1.148). Catalysed by thymidylate synthase (FAD): thyX (CCV52592_2063).
Step 5: dTMP <=> dTDP. ATP + dTMP <=> ADP + dTDP (R02094, EC 2.7.4.9). Catalysed by dTMP kinase: tmk (CCV52592_1098).
Step 6: dTDP <=> dTTP. ATP + dTDP <=> ADP + dTTP (R02093, EC 2.7.4.6). Catalysed by nucleoside-diphosphate kinase: ndk.

[Reaction sequence 49 (genes listed for only part of it)]
Step 1: L-Valine <=> 3-Methyl-2-oxobutanoic acid. Reaction R01214 (ilvE), as in step 5 of reaction sequence 2.
Step 2: 3-Methyl-2-oxobutanoic acid <=> 2-Dehydropantoate. 5,10-Methylenetetrahydrofolate + 3-Methyl-2-oxobutanoic acid + H2O <=> Tetrahydrofolate + 2-Dehydropantoate (R01226, EC 2.1.2.11). Catalysed by 3-methyl-2-oxobutanoate hydroxymethyltransferase: panB (CCV52592_1923).
Step 3: 2-Dehydropantoate <=> (R)-Pantoate. Reaction R02472. No gene is listed for this step.
Step 4: New starting compound: L-Aspartate <=> beta-Alanine. L-Aspartate <=> beta-Alanine + CO2 (R00489, EC 4.1.1.11). Catalysed by aspartate 1-decarboxylase: panD (CCV52592_0074).
Step 5: (R)-Pantoate + beta-Alanine <=> Pantothenate. ATP + (R)-Pantoate + beta-Alanine <=> AMP + Diphosphate + Pantothenate (R02473, EC 6.3.2.1). Catalysed by pantoate--beta-alanine ligase: panC (CCV52592_0252).

[Reaction sequence 50 (genes listed for only part of it)]
Step 1: Nitrate <=> Nitrite. Nitrite + Acceptor + H2O <=> Nitrate + Reduced acceptor (R00798, EC 1.7.99.-). Catalysed by nitrate reductase (cytochrome): napA (CCV52592_1928); nitrate reductase (cytochrome), electron transfer subunit: napB (CCV52592_1931).
  Alternative to step 1: Nitrate <=> Nitrite. 2 Ferrocytochrome + Nitrate <=> 2 Ferricytochrome + Nitrite + H2O (R03071, EC 1.9.6.1). Catalysed by nitrate reductase (cytochrome): napA.
Step 2: Nitrite <=> Nitric oxide. Reaction R00783 or R00785. No gene is listed for this step.
Step 3: Nitric oxide <=> Nitrous oxide. 2 Nitric oxide + 2 Ferrocytochrome c + 2 H+ <=> Nitrous oxide + 2 Ferricytochrome c + H2O (R00294, EC 1.7.2.5). Catalysed by nitric oxide reductase subunit B: norZ (CCV52592_1608).
Step 4: Nitrous oxide <=> Nitrogen. Nitrogen + 2 Ferricytochrome c + H2O <=> Nitrous oxide + 2 Ferrocytochrome c + 2 H+ (R02804, EC 1.7.2.4). Catalysed by nitrous-oxide reductase: nosZ (CCV52592_0010).

[Reaction sequence 51 (genes listed for only part of it)]
Step 1: AMP <=> IMP. Reaction R00181. No gene is listed for this step.
Step 2: IMP <=> Inosine. IMP + H2O <=> Inosine + Orthophosphate (R01126, EC 3.1.3.5). Catalysed by 5'/3'-nucleotidase: surE (CCV52592_1650).
Step 3: From the substrate of step 1: AMP <=> Adenosine. AMP + H2O <=> Adenosine + Orthophosphate (R00183, EC 3.1.3.5). Catalysed by 5'/3'-nucleotidase: surE.
Step 4: Adenosine <=> Inosine. Adenosine + H2O <=> Inosine + Ammonia (R01560, EC 3.5.4.4). Catalysed by purine-nucleoside/S-methyl-5'-thioadenosine phosphorylase / adenosine deaminase: CCV52592_1906.
Step 5: Inosine <=> Hypoxanthine. Inosine + Orthophosphate <=> Hypoxanthine + alpha-D-Ribose 1-phosphate (R01863, EC 2.4.2.1). Catalysed by purine-nucleoside/S-methyl-5'-thioadenosine phosphorylase / adenosine deaminase: CCV52592_1906.
Step 6: Hypoxanthine <=> Xanthine. Reaction R01768 or R01769. No gene is listed for this step.
Step 7: Xanthine <=> Urate. Reaction R02103 or R02107. No gene is listed for this step.

[Reaction sequence 52]
Step 1: Chorismate <=> Prephenate (R01715, EC 5.4.99.5). Catalysed by chorismate mutase / prephenate dehydratase: pheA (CCV52592_1666).
Step 2: Prephenate <=> 3-(4-Hydroxyphenyl)pyruvate. Prephenate + NAD+ <=> 3-(4-Hydroxyphenyl)pyruvate + CO2 + NADH + H+ (R01728, EC 1.3.1.12). Catalysed by prephenate dehydrogenase: tyrA (CCV52592_2225).
Step 3: 3-(4-Hydroxyphenyl)pyruvate <=> L-Tyrosine. L-Tyrosine + 2-Oxoglutarate <=> 3-(4-Hydroxyphenyl)pyruvate + L-Glutamate (R00734, EC 2.6.1.1, 2.6.1.9). Catalysed by aspartate aminotransferase: aspB (CCV52592_1864); histidinol-phosphate aminotransferase: hisC.

[Reaction sequence 53]
Step 1: Dimethylallyl diphosphate + Isopentenyl diphosphate <=> Geranyl diphosphate. Dimethylallyl diphosphate + Isopentenyl diphosphate <=> Diphosphate + Geranyl diphosphate (R01658, EC 2.5.1.1). Catalysed by geranylgeranyl diphosphate synthase, type II: ispA (CCV52592_0071).
Step 2: Geranyl diphosphate + Isopentenyl diphosphate <=> trans,trans-Farnesyl diphosphate. Geranyl diphosphate + Isopentenyl diphosphate <=> Diphosphate + trans,trans-Farnesyl diphosphate (R02003, EC 2.5.1.10). Catalysed by geranylgeranyl diphosphate synthase, type II: ispA.
Step 3: trans,trans-Farnesyl diphosphate + Isopentenyl diphosphate <=> Geranylgeranyl diphosphate. trans,trans-Farnesyl diphosphate + Isopentenyl diphosphate <=> Diphosphate + Geranylgeranyl diphosphate (R02061, EC 2.5.1.29). Catalysed by geranylgeranyl diphosphate synthase, type II: ispA.

[Reaction sequence 54 (genes listed for only part of it)]
Step 1: Pyruvate <=> (R)-2-Methylmalate. Reaction R07399. No gene is listed for this step.
Step 2: (R)-2-Methylmalate <=> 2-Methylmaleate. (R)-2-Methylmalate <=> 2-Methylmaleate + H2O (R03896, EC 4.2.1.35). Catalysed by 3-isopropylmalate/(R)-2-methylmalate dehydratase large subunit: leuC; 3-isopropylmalate/(R)-2-methylmalate dehydratase small subunit: leuD.
Step 3: 2-Methylmaleate <=> D-erythro-3-Methylmalate. 2-Methylmaleate + H2O <=> D-erythro-3-Methylmalate (R03898, EC 4.2.1.35). Catalysed by 3-isopropylmalate/(R)-2-methylmalate dehydratase large subunit: leuC; 3-isopropylmalate/(R)-2-methylmalate dehydratase small subunit: leuD.
Step 4: D-erythro-3-Methylmalate <=> 2-Oxobutanoate. 2-Oxobutanoate + CO2 + NADH + H+ <=> D-erythro-3-Methylmalate + NAD+ (R00994, EC 1.1.1.85). Catalysed by 3-isopropylmalate dehydrogenase: leuB.

[Reaction sequence 55 (genes listed for only part of it)]
Step 1: D-Glucose 1-phosphate <=> dTDP-glucose. dTTP + D-Glucose 1-phosphate <=> Diphosphate + dTDP-glucose (R02328, EC 2.7.7.24). Catalysed by glucose-1-phosphate thymidylyltransferase: CCV52592_0305.
Step 2: dTDP-glucose <=> dTDP-4-oxo-6-deoxy-D-glucose. dTDP-glucose <=> dTDP-4-oxo-6-deoxy-D-glucose + H2O (R06513, EC 4.2.1.46). Catalysed by dTDP-glucose 4,6-dehydratase: CCV52592_0304.
Step 3: dTDP-4-oxo-6-deoxy-D-glucose <=> dTDP-4-dehydro-beta-L-rhamnose (R06514, EC 5.1.3.13). Catalysed by dTDP-4-dehydrorhamnose 3,5-epimerase: CCV52592_2252.
Step 4: dTDP-4-dehydro-beta-L-rhamnose <=> dTDP-L-rhamnose. Reaction R02777. No gene is listed for this step.

[Reaction sequence 56 (genes listed for only part of it)]
Step 1: 5-(2-Hydroxyethyl)-4-methylthiazole <=> 4-Methyl-5-(2-phosphooxyethyl)thiazole. Reaction R04448. No gene is listed for this step.
Step 2: New starting compound: 4-Amino-5-hydroxymethyl-2-methylpyrimidine <=> 4-Amino-2-methyl-5-(phosphooxymethyl)pyrimidine. ATP + 4-Amino-5-hydroxymethyl-2-methylpyrimidine <=> ADP + 4-Amino-2-methyl-5-(phosphooxymethyl)pyrimidine (R03471, EC 2.7.1.49). Catalysed by hydroxymethylpyrimidine/phosphomethylpyrimidine kinase: thiD.
Step 3: 4-Amino-2-methyl-5-(phosphooxymethyl)pyrimidine <=> 4-Amino-5-hydroxymethyl-2-methylpyrimidine diphosphate. Reaction R04509 (thiD), as in step 7 of reaction sequence 46.
Step 4: 4-Amino-5-hydroxymethyl-2-methylpyrimidine diphosphate + 4-Methyl-5-(2-phosphooxyethyl)thiazole <=> Thiamin monophosphate. 4-Amino-5-hydroxymethyl-2-methylpyrimidine diphosphate + 4-Methyl-5-(2-phosphooxyethyl)thiazole <=> Diphosphate + Thiamin monophosphate (R03223, EC 2.5.1.3). Catalysed by thiamine-phosphate pyrophosphorylase: thiE, CCV52592_1869.

Name of this pathway: Metabolic pathways - Campylobacter curvus
KEGG pathway ccv01100
